Pathway: Sulfoquinovose metabolism - Saccharolobus islandicus Y.N.15.51
KEGG pathway sin00566
Organism: Saccharolobus islandicus Y.N.15.51 (Prokaryotes > Archaea > Thermoproteota > Saccharolobus)
Genes are placed on KEGG's reference pathway by orthology. The organism may not use every step.

[Reactions]
* UDP-glucose => UDP-6-sulfoquinovose. UDP-glucose + Sulfite <=> UDP-6-sulfoquinovose + H2O (R05775, EC 3.13.1.1). Catalysed by UDP-sulfoquinovose synthase: YN1551_3093.
* (2R)-3-Sulfolactate <=> 3-Sulfopyruvate. (2R)-3-Sulfolactate + NAD+ <=> 3-Sulfopyruvate + NADH + H+ (R07136, EC 1.1.1.37). Catalysed by malate dehydrogenase: YN1551_3092.
* Links (2R)-3-Sulfolactate and Pyruvate. (2R)-3-Sulfolactate <=> Pyruvate + HSO3- (R07633, EC 4.4.1.24). Catalysed by (2R)-sulfolactate sulfo-lyase subunit alpha: YN1551_2572; (2R)-sulfolactate sulfo-lyase subunit beta: YN1551_2573.
